# Cardiolipin Biosynthesis CL(16:0/18:2(9Z,11Z)/16:0/16:1(9Z)) (SMP0206339)

Organism: Homo sapiens
Category: Metabolite Pathway / Metabolic

## Description
Cardiolipin (CL) is an important component of the inner mitochondrial membrane where it constitutes about 20% of the total lipid composition. It is essential for the optimal function of numerous enzymes that are involved in mitochondrial energy metabolism (Wikipedia). Cardiolipin biosynthesis occurs mainly in the mitochondria, but there also exists an alternative synthesis route for CDP-diacylglycerol that takes place in the endoplasmic reticulum. This second route may supplement this pathway. All membrane-localized enzymes are coloured dark green in the image. First, dihydroxyacetone phosphate (or glycerone phosphate) from glycolysis is used by the cytosolic enzyme glycerol-3-phosphate dehydrogenase [NAD(+)] to synthesize sn-glycerol 3-phosphate. Second, the mitochondrial outer membrane enzyme glycerol-3-phosphate acyltransferase esterifies an acyl-group to the sn-1 position of sn-glycerol 3-phosphate to form 1-acyl-sn-glycerol 3-phosphate (lysophosphatidic acid or LPA). Third, the enzyme 1-acyl-sn-glycerol-3-phosphate acyltransferase converts LPA into phosphatidic acid (PA or 1,2-diacyl-sn-glycerol 3-phosphate) by esterifying an acyl-group to the sn-2 position of the glycerol backbone. PA is then transferred to the inner mitochondrial membrane to continue cardiolipin synthesis. Fourth, magnesium-dependent phosphatidate cytidylyltransferase catalyzes the conversion of PA into CDP-diacylglycerol. Fifth, CDP-diacylglycerol--glycerol-3-phosphate 3-phosphatidyltransferase synthesizes phosphatidylglycerophosphate (PGP). Sixth, phosphatidylglycerophosphatase and protein-tyrosine phosphatase dephosphorylates PGP to form phosphatidylglycerol (PG). Last, cardiolipin synthase catalyzes the synthesis of cardiolipin by transferring a phosphatidyl group from a second CDP-diacylglycerol to PG. It requires a divalent metal cation cofactor.

## Reactions among these elements
1. Dihydroxyacetone phosphate + NADH => Glycerol 3-phosphate + NAD; catalyst: Glycerol-3-phosphate dehydrogenase [NAD(+)], cytoplasmic (GPD1)

## Proteins
Glycerol-3-phosphate dehydrogenase [NAD(+)], cytoplasmic (GPD1, P21695); 1-Acyl-sn-glycerol-3-phosphate acyltransferase epsilon (AGPAT5, Q9NUQ2); Phosphatidate cytidylyltransferase 2 (CDS2, O95674); CDP-diacylglycerol--glycerol-3-phosphate 3-phosphatidyltransferase, mitochondrial (PGS1, Q32NB8); Phosphatidylglycerophosphatase and protein-tyrosine phosphatase 1 (PTPMT1, Q8WUK0); Cardiolipin synthase (CRLS1, Q9UJA2); Glycerol-3-phosphate acyltransferase

## Genes in the diagram
GPAM

## Metabolites
(9Z,11Z)-Octadecadienoyl-CoA; CDP-DG(16:0/16:1(9Z)); Coenzyme A; Cytidine monophosphate; Cytidine triphosphate; Dihydroxyacetone phosphate; Glycerol 3-phosphate; Hydrogen Ion; LysoPA(16:0/0:0); NAD; NADH; PG(16:0/16:0); Phosphate; Pyrophosphate; Water

## References
PMID 16678169, PMID 21173190, PMID 22409430, PMID 16460752, PMID 24549054, PMID 7772607, PMID 14702039, PMID 17974005